Fatty acid elongation in Limosilactobacillus mucosae DSM 13345
Subsystem of Lactobacillus mucosae DSM 13345 (Tjmoutinho/Lactobacillus), a genome-scale metabolic model of Limosilactobacillus mucosae DSM 13345. It holds 13 reactions and 2 genes.
The model file names no subsystems; reactions are grouped by the subsystem or pathway that their identifiers have in BiGG, VMH, KEGG or MetaCyc, so a group may be only a fragment of its pathway.

reaction | equation | compartment | EC | gene rule | PMID
rxn03239_c: (S)-3-Hydroxyhexadecanoyl-CoA:NAD+ oxidoreductase | NAD + (S)-3-Hydroxyhexadecanoyl-CoA <=> NADH + H+ + 3-Oxopalmitoyl-CoA | cytosol | 1.1.1.211, 1.1.1.35 | 1423771_._3_._peg_._734 or 1423771_._3_._peg_._734 | -
rxn02804_c: myristoyl-CoA:acetylCoA C-myristoyltransferase | Acetyl-CoA + Myristoyl-CoA <=> CoA + 3-Oxopalmitoyl-CoA | cytosol | 2.3.1.155, 2.3.1.16 | 1423771_._3_._peg_._641 | -
rxn03248_c: Hexanoyl-CoA:acetyl-CoA C-acyltransferase | Acetyl-CoA + Hexanoyl-CoA <=> CoA + 3-Oxooctanoyl-CoA | cytosol | 2.3.1.16 | 1423771_._3_._peg_._641 | -
rxn03246_c: (S)-Hydroxyoctanoyl-CoA:NAD+ oxidoreductase | NAD + (S)-Hydroxyoctanoyl-CoA <=> NADH + H+ + 3-Oxooctanoyl-CoA | cytosol | 1.1.1.211, 1.1.1.35 | 1423771_._3_._peg_._734 or 1423771_._3_._peg_._734 | -
rxn06777_c: (S)-3-Hydroxytetradecanoyl-CoA:NAD+ oxidoreductase | NAD + (S)-3-Hydroxytetradecanoyl-CoA <=> NADH + H+ + 3-Oxotetradecanoyl-CoA | cytosol | 1.1.1.211, 1.1.1.35 | 1423771_._3_._peg_._734 or 1423771_._3_._peg_._734 | -
rxn06510_c: Lauroyl-CoA:acetyl-CoA C-acyltransferase | Acetyl-CoA + Lauroyl-CoA <=> CoA + 3-Oxotetradecanoyl-CoA | cytosol | 2.3.1.16 | 1423771_._3_._peg_._641 | -
rxn03244_c: (S)-Hydroxydecanoyl-CoA:NAD+ oxidoreductase | NAD + (S)-Hydroxydecanoyl-CoA <=> NADH + H+ + 3-Oxodecanoyl-CoA | cytosol | 1.1.1.211, 1.1.1.35 | 1423771_._3_._peg_._734 or 1423771_._3_._peg_._734 | -
rxn02680_c: Octanoyl-CoA:acetyl-CoA C-acyltransferase | Acetyl-CoA + Octanoyl-CoA <=> CoA + 3-Oxodecanoyl-CoA | cytosol | 2.3.1.16 | 1423771_._3_._peg_._641 | -
rxn03243_c: Decanoyl-CoA:acetyl-CoA C-acyltransferase | Acetyl-CoA + Decanoyl-CoA <=> CoA + 3-Oxododecanoyl-CoA | cytosol | 2.3.1.16 | 1423771_._3_._peg_._641 | -
rxn03242_c: (S)-3-Hydroxydodecanoyl-CoA:NAD+ oxidoreductase | NAD + (S)-3-Hydroxydodecanoyl-CoA <=> NADH + H+ + 3-Oxododecanoyl-CoA | cytosol | 1.1.1.211, 1.1.1.35 | 1423771_._3_._peg_._734 or 1423771_._3_._peg_._734 | -
rxn06037_c: (3S)-3-Hydroxyacyl-CoA:NAD+ oxidoreductase | NAD + (S)-3-Hydroxyacyl-CoA <=> NADH + H+ + 3-Oxoacyl-CoA | cytosol | 1.1.1.-, 1.1.1.211, 1.1.1.35 | 1423771_._3_._peg_._734 | -
rxn03249_c: (S)-Hydroxyhexanoyl-CoA:NAD+ oxidoreductase | NAD + (S)-Hydroxyhexanoyl-CoA <=> NADH + H+ + 3-Oxohexanoyl-CoA | cytosol | 1.1.1.211, 1.1.1.35 | 1423771_._3_._peg_._734 or 1423771_._3_._peg_._734 | -
rxn00874_c: butanoyl-CoA:acetyl-CoA C-butanoyltransferase | Acetyl-CoA + Butyryl-CoA <=> CoA + 3-Oxohexanoyl-CoA | cytosol | 2.3.1.16, 2.3.1.9 | 1423771_._3_._peg_._641 or 1423771_._3_._peg_._641 | -